Squalene and cholesterol synthesis in Aeromonas hydrophila 14
Subsystem of AGORA2 Aeromonas hydrophila 14, a genome-scale metabolic model of Aeromonas hydrophila 14, version 2.01. It holds 3 reactions and 4 genes.

1. Diphosphomevalonate Decarboxylase, Cytosol (DPMVDc)
   (R)-5-Diphosphomevalonate + ATP → ADP + CO2 + Isopentenyl diphosphate + phosphate  (cytosol)
   Genes: WP_010635049.1

2. (2E,6E)-farnesyl-diphosphate diphosphate-lyase(alpha-farnesene-forming) (FDPDPL)
   Farnesyl diphosphate ⇌ alpha-Farnesene + Diphosphate  (cytosol)
   Genes: IC34_RS12355 or WP_017764562.1

3. Mevalonate Kinase (ATP) Cytosol (MEVK1c)
   ATP + (R)-mevalonate → (R)-5-phosphonatomevalonate(3-) + ADP + H+  (cytosol)
   Genes: IC34_RS07765

Genes: WP_010635049.1, IC34_RS12355, WP_017764562.1, IC34_RS07765